One subsystem of Path2Models BMID000000141248, a genome-scale metabolic model of Methanoregula boonei (strain 6A8): 28 reactions and 56 genes.
The model assigns no subsystems; reactions are grouped by the KEGG pathway of their KEGG reaction, so a group may be only a fragment of its pathway. Arrows are two-way because the pipeline did not curate directions.

reaction | equation | compartment | EC | gene rule | PMID
Acetyl-CoA:acetyl-CoA C-acetyltransferase | CoA + acetoacetyl-CoA(4-) ⇌ 2 acetyl-CoA(4-) | intracellular | 2.3.1.16, 2.3.1.9 | MBOO_RS00800 | -
pyruvate:ferredoxin 2-oxidoreductase (CoA-acetylating) | H(+) + CO(2) + reduced ferredoxin + acetyl-CoA(4-) ⇌ CoA + oxidized ferredoxin + pyruvate | intracellular | 1.2.7.-, 1.2.7.1 | MBOO_RS00870 or MBOO_RS00875 or MBOO_RS00880 or MBOO_RS00885 or MBOO_RS01025 or MBOO_RS01030 or MBOO_RS01035 or MBOO_RS01040 or MBOO_RS03490 or porA or MBOO_RS03500 or MBOO_RS03505 or MBOO_RS12180 or MetaCyc_GH2T_174_MONOMER or MetaCyc_GH2T_175_MONOMER or MetaCyc_GH2T_204_MONOMER or MetaCyc_GH2T_205_MONOMER or MetaCyc_GH2T_687_MONOMER or MetaCyc_GH2T_742_MONOMER or MetaCyc_GH2T_2135_MONOMER or MetaCyc_GH2T_688_MONOMER | -
Pyruvate:carbon-dioxide ligase (ADP-forming) | pyruvate + ATP + bicarbonate ⇌ H(+) + oxaloacetate + ADP + phosphate | intracellular | 6.4.1.1 | MBOO_RS09285 or oadA or MetaCyc_GH2T_1815_MONOMER or MetaCyc_GH2T_1816_MONOMER | -
(S)-malate:NAD+ oxidoreductase | H(+) + NADH(2-) + oxaloacetate ⇌ NAD(+) + (S)-malate | intracellular | 1.1.1.299, 1.1.1.37, 1.1.1.38 | MBOO_RS02545 or MBOO_RS05800 | -
(S)-malate hydro-lyase (fumarate-forming) | H2O + fumarate(2-) ⇌ (S)-malate | intracellular | 4.2.1.2 | MBOO_RS03795 or MBOO_RS03800 or MetaCyc_GH2T_747_MONOMER | -
(S)-malate:NADP+ oxidoreductase | H(+) + oxaloacetate + NADPH ⇌ NADP(+) + (S)-malate | intracellular | 1.1.1.299, 1.1.1.82 | MBOO_RS02545 or MBOO_RS05800 or MetaCyc_GH2T_1129_MONOMER | -
(S)-malate:NAD+ oxidoreductase (decarboxylating) | NAD(+) + (S)-malate ⇌ NADH(2-) + CO(2) + pyruvate | intracellular | 1.1.1.38, 1.1.1.39, 1.1.1.40, 4.1.1.3 | MetaCyc_GH2T_1129_MONOMER | -
pyruvate:thiamin diphosphate acetaldehydetransferase (decarboxylating) | H(+) + H(+) + pyruvate + Thiamine diphosphate ⇌ CO(2) + 2-Hydroxyethyl-ThPP | intracellular | 1.2.4.1, 2.2.1.6, 4.1.1.1 | ilvB or ilvN or MBOO_RS12180 or MBOO_RS00870 or MBOO_RS00875 or MBOO_RS00880 or MBOO_RS00885 or MBOO_RS01025 or MBOO_RS01030 or MBOO_RS01035 or MBOO_RS01040 or MBOO_RS03490 or porA or MBOO_RS03500 or MBOO_RS03505 | -
R03270 | H(+) + [Dihydrolipoyllysine-residue acetyltransferase] S-acetyldihydrolipoyllysine + Thiamine diphosphate ⇌ 2-Hydroxyethyl-ThPP + Enzyme N6-(lipoyl)lysine | intracellular | 1.2.4.1 | MBOO_RS12180 or MBOO_RS00870 or MBOO_RS00875 or MBOO_RS00880 or MBOO_RS00885 or MBOO_RS01025 or MBOO_RS01030 or MBOO_RS01035 or MBOO_RS01040 or MBOO_RS03490 or porA or MBOO_RS03500 or MBOO_RS03505 | -
enzyme N6-(dihydrolipoyl)lysine:NAD+ oxidoreductase | H(+) + NADH(2-) + Enzyme N6-(lipoyl)lysine ⇌ dihydrolipoylprotein + NAD(+) | intracellular | 1.8.1.4 | MBOO_RS12180 or MBOO_RS03775 or MBOO_RS03780 or MBOO_RS03785 or MBOO_RS03790 or MBOO_RS10900 or MBOO_RS10905 or MBOO_RS00870 or MBOO_RS00875 or MBOO_RS00880 or MBOO_RS00885 or MBOO_RS01025 or MBOO_RS01030 or MBOO_RS01035 or MBOO_RS01040 or MBOO_RS03490 or porA or MBOO_RS03500 or MBOO_RS03505 | -
acetyl-CoA:enzyme N6-(dihydrolipoyl)lysine S-acetyltransferase | dihydrolipoylprotein + acetyl-CoA(4-) ⇌ CoA + [Dihydrolipoyllysine-residue acetyltransferase] S-acetyldihydrolipoyllysine | intracellular | 2.3.1.12 | MBOO_RS12180 or MBOO_RS00870 or MBOO_RS00875 or MBOO_RS00880 or MBOO_RS00885 or MBOO_RS01025 or MBOO_RS01030 or MBOO_RS01035 or MBOO_RS01040 or MBOO_RS03490 or porA or MBOO_RS03500 or MBOO_RS03505 | -
(S)-Lactate:NAD+ oxidoreductase | H(+) + NADH(2-) + pyruvate ⇌ (S)-lactate + NAD(+) | intracellular | 1.1.1.27 | MetaCyc_GH2T_1129_MONOMER or MetaCyc_GH2T_499_MONOMER | -
oxaloacetate carboxy-lyase (pyruvate-forming) | H(+) + oxaloacetate ⇌ CO(2) + pyruvate | intracellular | 1.1.1.38, 1.1.1.40, 4.1.1.-, 4.1.1.3 | MBOO_RS09285 or oadA | -
(S)-Malate:NADP+ oxidoreductase(oxaloacetate-decarboxylating) | CO(2) + pyruvate + NADPH ⇌ NADP(+) + (S)-malate | intracellular | 1.1.1.38, 1.1.1.39, 1.1.1.40, 4.1.1.3 | MetaCyc_GH2T_1129_MONOMER | -
ATP:oxaloacetate carboxy-lyase (transphosphorylating;phosphoenolpyruvate-forming) | CO(2) + ADP + phosphoenolpyruvate ⇌ ATP + oxaloacetate | intracellular | 4.1.1.49 | - | -
ATP:pyruvate,water phosphotransferase | H2O + pyruvate + ATP ⇌ 2 H(+) + AMP + phosphoenolpyruvate + phosphate | intracellular | 2.7.9.2 | ppsA or ppsA or MetaCyc_GH2T_34_MONOMER or MetaCyc_GH2T_2211_MONOMER | -
ATP:pyruvate 2-O-phosphotransferase | pyruvate + ATP ⇌ H(+) + ADP + phosphoenolpyruvate | intracellular | 2.7.1.40 | ndk or ppsA or ppsA | -
NTP:pyruvate O2-phosphotransferase | pyruvate + ribonucleoside triphosphate ⇌ ribonucleoside diphosphate + phosphoenolpyruvate | intracellular | 2.7.1.40 | ppsA or ppsA | -
Acetyl-CoA:formate C-acetyltransferase | CoA + pyruvate ⇌ acetyl-CoA(4-) + formate | intracellular | 1.97.1.4, 2.3.1.54 | MBOO_RS00870 or MBOO_RS00875 or MBOO_RS00880 or MBOO_RS00885 or MBOO_RS01025 or MBOO_RS01030 or MBOO_RS01035 or MBOO_RS01040 or MBOO_RS03490 or porA or MBOO_RS03500 or MBOO_RS03505 or MBOO_RS12180 | -
acetyl-CoA:3-methyl-2-oxobutanoate C-acetyltransferase (thioester-hydrolysing, carboxymethyl-forming) | H2O + acetyl-CoA(4-) + 3-methyl-2-oxobutanoate ⇌ H(+) + CoA + (2S)-2-isopropylmalate(2-) | intracellular | 2.3.3.13, 4.1.3.12 | MBOO_RS09455 or MetaCyc_GH2T_1471_MONOMER | -
acetyl-CoA:2-oxoglutarate C-acetyltransferase (thioester-hydrolysing, carboxymethyl forming) | H2O + 2-oxoglutarate + acetyl-CoA(4-) ⇌ H(+) + (2R)-homocitrate + CoA | intracellular | 2.3.3.14, 4.1.3.21 | MBOO_RS03100 or MetaCyc_GH2T_1471_MONOMER | -
acetyl adenylate:CoA acetyltransferase | H(+) + AMP + acetyl-CoA(4-) ⇌ CoA + acetyl AMP | intracellular | 6.2.1.1 | acs or acs or MBOO_RS08765 or MBOO_RS08770 | -
ATP:acetate adenylyltransferase | H(+) + acetate + ATP ⇌ diphosphate(3-) + acetyl AMP | intracellular | 6.2.1.1 | acs or acs or MBOO_RS08765 or MBOO_RS08770 | -
Acetate:CoA ligase (ADP-forming) | CoA + acetate + ATP ⇌ acetyl-CoA(4-) + ADP + phosphate | intracellular | 6.2.1.13 | acs or acs or MBOO_RS08765 or MBOO_RS08770 or MetaCyc_GH2T_1399_MONOMER | -
acetyl-CoA:phosphate acetyltransferase | CoA + acetyl phosphate(2-) ⇌ acetyl-CoA(4-) + phosphate | intracellular | 2.3.1.8 | - | -
Acetyl phosphate phosphohydrolase | H2O + acetyl phosphate(2-) ⇌ H(+) + acetate + phosphate | intracellular | 3.6.1.7 | MBOO_RS03535 or MBOO_RS03690 | -
ATP:acetate phosphotransferase | acetyl phosphate(2-) + ADP ⇌ acetate + ATP | intracellular | 2.7.2.1, 2.7.2.15 | - | -
Succinate:ubiquinone oxidoreductase | succinate(2-) + Ubiquinone ⇌ Ubiquinol + fumarate(2-) | intracellular | 1.3.5.1 | tfrB or tfrA | -

Subsystem: Pyruvate metabolism